finalModels (diCenzo-GC/S_meliloti_pSymA_swapping): Transport (part 1 of 3)
Organism: an organism or community that the file does not name
227 reactions and 441 genes.
The model file names no subsystems; reactions are grouped by the subsystem or pathway that their identifiers have in BiGG, VMH, KEGG or MetaCyc, so a group may be only a fragment of its pathway.

1. L-Glutamate-ABC transport (rxn05146_c0), EC 3.6.3.21
   L-Glutamate [extracellular space] + H2O [cytosol] + ATP [cytosol] => H+ [cytosol] + Phosphate [cytosol] + ADP [cytosol] + L-Glutamate [cytosol]
   Genes: Annotated_BL225C.CDS.8247 and Annotated_BL225C.CDS.8249 and Annotated_BL225C.CDS.8250 and Annotated_BL225C.CDS.8248

2. L-Aspartate-ABC transport (rxn05152_c0), EC 3.6.3.21
   H2O [cytosol] + ATP [cytosol] + L-Aspartate [extracellular space] => H+ [cytosol] + Phosphate [cytosol] + ADP [cytosol] + L-Aspartate [cytosol]
   Genes: Annotated_BL225C.CDS.8247 and Annotated_BL225C.CDS.8249 and Annotated_BL225C.CDS.8250 and Annotated_BL225C.CDS.8248 Closed in the default model.

3. L-aspartate transport inout via proton symport (2 H) (rxnBLGFcpd00041_c0)
   2 H+ [extracellular space] + L-Aspartate [extracellular space] <=> 2 H+ [cytosol] + L-Aspartate [cytosol]
   Genes: Annotated_BL225C.CDS.13418

4. L-Leucine-ABC transport (rxn05161_c0), EC 3.6.3.22
   H2O [cytosol] + ATP [cytosol] + L-Leucine [extracellular space] => H+ [cytosol] + Phosphate [cytosol] + ADP [cytosol] + L-Leucine [cytosol]
   Genes: Annotated_BL225C.CDS.7681 or Annotated_BL225C.CDS.9437 or (Annotated_BL225C.CDS.13464 or Annotated_BL225C.CDS.9441 or Annotated_BL225C.CDS.9939) or (Annotated_BL225C.CDS.9545 or Annotated_BL225C.CDS.13466 or Annotated_BL225C.CDS.9439 or Annotated_BL225C.CDS.9937) or (Annotated_BL225C.CDS.9440 or Annotated_BL225C.CDS.3026 or Annotated_BL225C.CDS.9544) or (Annotated_BL225C.CDS.13463 or Annotated_BL225C.CDS.9546 or Annotated_BL225C.CDS.7933 or Annotated_BL225C.CDS.9442)

5. Ferrichrome ABC transport (rxn05188_c0)
   Ferrichrome [extracellular space] + H2O [cytosol] + ATP [cytosol] => H+ [cytosol] + Phosphate [cytosol] + ADP [cytosol] + Ferrichrome [cytosol]
   Genes: Annotated_BL225C.CDS.10101 and Annotated_BL225C.CDS.10102 and Annotated_BL225C.CDS.10103

6. Maltotriose transport via ABC system (rxn05608_c0), EC 3.6.3.18
   H2O [cytosol] + ATP [cytosol] + Amylotriose [extracellular space] => H+ [cytosol] + Phosphate [cytosol] + ADP [cytosol] + Amylotriose [cytosol]
   Genes: (Annotated_BL225C.CDS.12703 or Annotated_BL225C.CDS.13646 or Annotated_BL225C.CDS.13061 or Annotated_BL225C.CDS.13568) and (Annotated_BL225C.CDS.12704 or Annotated_BL225C.CDS.13644 or Annotated_BL225C.CDS.12361 or Annotated_BL225C.CDS.13062) and (Annotated_BL225C.CDS.12668 or Annotated_BL225C.CDS.13566 or Annotated_BL225C.CDS.13218 or Annotated_BL225C.CDS.13059 or Annotated_BL225C.CDS.12572 or Annotated_BL225C.CDS.9473 or Annotated_BL225C.CDS.12701 or Annotated_BL225C.CDS.13645) and (Annotated_BL225C.CDS.11358 or Annotated_BL225C.CDS.9472 or Annotated_BL225C.CDS.12702 or Annotated_BL225C.CDS.13647 or Annotated_BL225C.CDS.13060 or Annotated_BL225C.CDS.13569)

7. proline betaine transport in via ABC system (rxn05637)
   Stachydrine [extracellular space] + H2O [cytosol] + ATP [cytosol] => H+ [cytosol] + Phosphate [cytosol] + ADP [cytosol] + Stachydrine [cytosol]
   Genes: (Annotated_BL225C.CDS.9663 and Annotated_BL225C.CDS.9664 and Annotated_BL225C.CDS.9665) or (Annotated_BL225C.CDS.9210 and Annotated_BL225C.CDS.9211 and Annotated_BL225C.CDS.9212 and Annotated_BL225C.CDS.9213)

8. proline betaine transport with Na+ symport (rxnGFTP10)
   Stachydrine [extracellular space] + 2 Na+ [extracellular space] <=> 2 Na+ [cytosol] + Stachydrine [cytosol]
   Genes: Annotated_BL225C.CDS.13054

9. L-proline transport in via proton symport (rxn05638_c0)
   H+ [extracellular space] + L-Proline [extracellular space] <=> H+ [cytosol] + L-Proline [cytosol]
   Genes: Annotated_BL225C.CDS.11737

10. EX_pro_L_e (rxn10945_c0)
   L-Proline [extracellular space] <=> L-Proline [cytosol]
   Genes: Annotated_BL225C.CDS.11737

11. choline transport via ABC system (periplasm) (rxn08212)
   H2O [cytosol] + ATP [cytosol] + Choline [extracellular space] => H+ [cytosol] + Phosphate [cytosol] + ADP [cytosol] + Choline [cytosol]
   Genes: Annotated_BL225C.CDS.9356 and Annotated_BL225C.CDS.9357 and Annotated_BL225C.CDS.9358

12. choline transport via proton symport (rxn09692_c0)
   H+ [extracellular space] + Choline [extracellular space] <=> H+ [cytosol] + Choline [cytosol]
   Genes: Annotated_BL225C.CDS.13054

13. D-galactose ABC transport (rxn08573)
   Galactose [extracellular space] + H2O [cytosol] + ATP [cytosol] => H+ [cytosol] + Phosphate [cytosol] + ADP [cytosol] + Galactose [cytosol]
   Genes: (Annotated_BL225C.CDS.12214 and Annotated_BL225C.CDS.12213 and Annotated_BL225C.CDS.12212) or unknown gene

14. L-glutamine ABC transport (rxn08624), EC 3.6.3.21, 7.4.2.1
   L-Glutamine [extracellular space] + H2O [cytosol] + ATP [cytosol] => H+ [cytosol] + Phosphate [cytosol] + ADP [cytosol] + L-Glutamine [cytosol]
   Genes: Annotated_BL225C.CDS.8250 and Annotated_BL225C.CDS.8249 and Annotated_BL225C.CDS.8248 and Annotated_BL225C.CDS.8247

15. potassium transport in via proton symport (periplasm) (rxn08769_c0), EC 2.A.37.-.-
   H+ [extracellular space] + K+ [extracellular space] <=> K+ [cytosol] + H+ [cytosol]
   Genes: (Annotated_BL225C.CDS.8512 and Annotated_BL225C.CDS.5391 and Annotated_BL225C.CDS.8232) or Annotated_BL225C.CDS.7589 or Annotated_BL225C.CDS.12189

16. D-mannose transport via PEP:Pyr PTS (periplasm) (rxn08885_c0)
   D-Mannose [extracellular space] + Phosphoenolpyruvate [cytosol] <=> Pyruvate [cytosol] + D-mannose-6-phosphate [cytosol]
   Genes: Annotated_BL225C.CDS.10283

17. L-methionine transport via diffusion (extracellular to periplasm) (rxn08920)
   L-Methionine [extracellular space] <=> L-Methionine [cytosol]

18. D-malate transport via proton symport (2 H) (periplasm) (rxn09269dm_c0)
   D-Malate [extracellular space] + 2 H+ [extracellular space] <=> 2 H+ [cytosol] + D-Malate [cytosol]
   Genes: Annotated_BL225C.CDS.13418

19. L-asparagine ABC transport (rxn10144), EC 3.6.3.21
   L-Asparagine [extracellular space] + H2O [cytosol] + ATP [cytosol] => H+ [cytosol] + Phosphate [cytosol] + ADP [cytosol] + L-Asparagine [cytosol]
   Genes: Annotated_BL225C.CDS.10985 and Annotated_BL225C.CDS.10986 and Annotated_BL225C.CDS.10987 and Annotated_BL225C.CDS.10988 and Annotated_BL225C.CDS.10989

20. L-alanine ABC transport (rxn10170), EC 3.6.3.22
   L-Alanine [extracellular space] + H2O [cytosol] + ATP [cytosol] => H+ [cytosol] + Phosphate [cytosol] + ADP [cytosol] + L-Alanine [cytosol]
   Genes: Annotated_BL225C.CDS.8250 and Annotated_BL225C.CDS.8249 and Annotated_BL225C.CDS.8248 and Annotated_BL225C.CDS.8247

21. Methane transport via diffusion (rxn10471)
   Methane [extracellular space] <=> Methane [cytosol]

22. glycine reversible transport via sodium symport (rxn10537_c0)
   Glycine [extracellular space] + Na+ [extracellular space] <=> Na+ [cytosol] + Glycine [cytosol]
   Genes: Annotated_BL225C.CDS.8878

23. D-trehalose ABC transport (rxn10839), EC 3.6.3.18
   TRHL [extracellular space] + H2O [cytosol] + ATP [cytosol] => H+ [cytosol] + Phosphate [cytosol] + ADP [cytosol] + TRHL [cytosol]
   Genes: (Annotated_BL225C.CDS.13062 and Annotated_BL225C.CDS.13061 and Annotated_BL225C.CDS.13060 and Annotated_BL225C.CDS.13059) or (Annotated_BL225C.CDS.7447 and Annotated_BL225C.CDS.7448 and Annotated_BL225C.CDS.7449 and Annotated_BL225C.CDS.7451)

24. L-serine ABC transport (rxn10883), EC 3.6.3.21
   L-Serine [extracellular space] + H2O [cytosol] + ATP [cytosol] => H+ [cytosol] + Phosphate [cytosol] + ADP [cytosol] + L-Serine [cytosol]
   Genes: Annotated_BL225C.CDS.8250 and Annotated_BL225C.CDS.8249 and Annotated_BL225C.CDS.8248 and Annotated_BL225C.CDS.8247

25. transport of 4-hydroxybenzyl alcohol [extraorganism-cytosol](passive) (rxn12376_e0)
   4-Hydroxy-benzylalcohol [cytosol] => 4-Hydroxy-benzylalcohol [extracellular space]

26. Malonate transport via proton symport (rxn12569)
   Malonate [extracellular space] + 2 H+ [extracellular space] <=> 2 H+ [cytosol] + Malonate [cytosol]
   Genes: Annotated_BL225C.CDS.11017 and Annotated_BL225C.CDS.11019 and Annotated_BL225C.CDS.11020

27. 5mta transport irreversible, extracellular (rxn13799_e0)
   5-Methylthioadenosine [cytosol] => 5-Methylthioadenosine [extracellular space]
   Genes: unknown gene

28. M-inositol ABC transport (rxnBLGFcpd00121)
   L-Inositol [extracellular space] + H2O [cytosol] + ATP [cytosol] => H+ [cytosol] + Phosphate [cytosol] + ADP [cytosol] + L-Inositol [cytosol]
   Genes: Annotated_BL225C.CDS.13516 and Annotated_BL225C.CDS.13515 and Annotated_BL225C.CDS.13514

29. Pyruvate ABC transport (rxnBLTPcpd00020)
   Pyruvate [extracellular space] + H2O [cytosol] + ATP [cytosol] => H+ [cytosol] + Phosphate [cytosol] + ADP [cytosol] + Pyruvate [cytosol]
   Genes: (Annotated_BL225C.CDS.12468 and Annotated_BL225C.CDS.5772 and Annotated_BL225C.CDS.12466) or (Annotated_BL225C.CDS.10263 and Annotated_BL225C.CDS.10262 and Annotated_BL225C.CDS.10261)

30. Acetic Acid transport via diffusion (rxnBLTPcpd00029)
   Acetate [extracellular space] => Acetate [cytosol]

31. Formic Acid transport via diffusion (rxnBLTPcpd00047)
   Formate [extracellular space] => Formate [cytosol]

32. formate dehydrogenase (quinone-8: 2 protons) (rxn10114_c0), EC 1.2.2.1
   Ubiquinone-8 [cytosol] + 3 H+ [cytosol] + Formate [cytosol] => 2 H+ [extracellular space] + CO2 [cytosol] + Ubiquinol-8 [cytosol]
   Genes: Annotated_BL225C.CDS.10927 and Annotated_BL225C.CDS.10928 and Annotated_BL225C.CDS.10929 and Annotated_BL225C.CDS.10930

33. L-phenylalanine ABC transport (rxnBLTPcpd00066)
   L-Phenylalanine [extracellular space] + H2O [cytosol] + ATP [cytosol] => H+ [cytosol] + Phosphate [cytosol] + ADP [cytosol] + L-Phenylalanine [cytosol]
   Genes: Annotated_BL225C.CDS.8250 and Annotated_BL225C.CDS.8249 and Annotated_BL225C.CDS.8248 and Annotated_BL225C.CDS.8247

34. L-tyrosine ABC transport (rxnBLTPcpd00069)
   L-Tyrosine [extracellular space] + H2O [cytosol] + ATP [cytosol] => H+ [cytosol] + Phosphate [cytosol] + ADP [cytosol] + L-Tyrosine [cytosol]
   Genes: Annotated_BL225C.CDS.8250 and Annotated_BL225C.CDS.8249 and Annotated_BL225C.CDS.8248 and Annotated_BL225C.CDS.8247

35. Sucrose ABC transport (rxnBLTPcpd00076)
   Sucrose [extracellular space] + H2O [cytosol] + ATP [cytosol] => H+ [cytosol] + Phosphate [cytosol] + Sucrose [cytosol] + ADP [cytosol]
   Genes: (Annotated_BL225C.CDS.13062 and Annotated_BL225C.CDS.13061 and Annotated_BL225C.CDS.13060 and Annotated_BL225C.CDS.13059) or (Annotated_BL225C.CDS.7447 and Annotated_BL225C.CDS.7448 and Annotated_BL225C.CDS.7449 and Annotated_BL225C.CDS.7451)

36. D-fructose ABC transport (rxnBLTPcpd00082)
   D-Fructose [extracellular space] + H2O [cytosol] + ATP [cytosol] => H+ [cytosol] + Phosphate [cytosol] + D-Fructose [cytosol] + ADP [cytosol]
   Genes: Annotated_BL225C.CDS.7259 and Annotated_BL225C.CDS.7260 and Annotated_BL225C.CDS.7261

37. L-cysteine ABC transport (rxnBLTPcpd00084)
   L-Cysteine [extracellular space] + H2O [cytosol] + ATP [cytosol] => H+ [cytosol] + Phosphate [cytosol] + ADP [cytosol] + L-Cysteine [cytosol]
   Genes: Annotated_BL225C.CDS.8250 and Annotated_BL225C.CDS.8249 and Annotated_BL225C.CDS.8248 and Annotated_BL225C.CDS.8247

38. Glycerol ABC transport (rxnBLTPcpd00100)
   Glycerol [extracellular space] + H2O [cytosol] + ATP [cytosol] => H+ [cytosol] + Phosphate [cytosol] + ADP [cytosol] + Glycerol [cytosol]
   Genes: Annotated_BL225C.CDS.9982 and Annotated_BL225C.CDS.9981 and Annotated_BL225C.CDS.9980 and Annotated_BL225C.CDS.9979 and Annotated_BL225C.CDS.9978 and Annotated_BL225C.CDS.9977

39. D-alanine:sodium symport (rxnBLTPcpd00117)
   D-Alanine [extracellular space] + Na+ [extracellular space] => Na+ [cytosol] + D-Alanine [cytosol]
   Genes: Annotated_BL225C.CDS.8878

40. N-Acetyl-D-Glucosamine transport via diffusion (rxnBLTPcpd00122)
   N-Acetyl-D-glucosamine [extracellular space] => N-Acetyl-D-glucosamine [cytosol]

41. Adenine transport via diffusion (rxnBLTPcpd00128)
   Adenine [extracellular space] => Adenine [cytosol]

42. Acetoacetic Acid transport via diffusion (rxnBLTPcpd00142)
   Acetoacetate [extracellular space] => Acetoacetate [cytosol]

43. Thymine transport via diffusion (rxnBLTPcpd00151)
   Thymine [extracellular space] => Thymine [cytosol]

44. Agmatine ABC transport (rxnBLTPcpd00152)
   Agmatine [extracellular space] + H2O [cytosol] + ATP [cytosol] => H+ [cytosol] + Phosphate [cytosol] + ADP [cytosol] + Agmatine [cytosol]
   Genes: Annotated_BL225C.CDS.9220 and Annotated_BL225C.CDS.9221 and Annotated_BL225C.CDS.9222 and Annotated_BL225C.CDS.9223

45. Glycogen transport via diffusion (rxnBLTPcpd00155)
   Glycogen [extracellular space] => Glycogen [cytosol]

46. D-cellobiose ABC transport (rxnBLTPcpd00158)
   CELB [extracellular space] + H2O [cytosol] + ATP [cytosol] => H+ [cytosol] + Phosphate [cytosol] + CELB [cytosol] + ADP [cytosol]
   Genes: Annotated_BL225C.CDS.8871 and Annotated_BL225C.CDS.8872 and Annotated_BL225C.CDS.8873 and Annotated_BL225C.CDS.8874

47. L-Lactic Acid transport via diffusion (rxnBLTPcpd00159)
   L-Lactate [extracellular space] => L-Lactate [cytosol]

48. L-threonine ABC transport (rxnBLTPcpd00161)
   L-Threonine [extracellular space] + H2O [cytosol] + ATP [cytosol] => H+ [cytosol] + Phosphate [cytosol] + ADP [cytosol] + L-Threonine [cytosol]
   Genes: Annotated_BL225C.CDS.8250 and Annotated_BL225C.CDS.8249 and Annotated_BL225C.CDS.8248 and Annotated_BL225C.CDS.8247

49. 2-Aminoethanol transport via diffusion (rxnBLTPcpd00162)
   Aminoethanol [extracellular space] => Aminoethanol [cytosol]

50. Adenosine transport via diffusion (rxnBLTPcpd00182)
   Adenosine [extracellular space] => Adenosine [cytosol]

51. Thymidine transport via diffusion (rxnBLTPcpd00184)
   Thymidine [extracellular space] => Thymidine [cytosol]

52. D-arabinose ABC transport (rxnBLTPcpd00185)
   D-Arabinose [extracellular space] + H2O [cytosol] + ATP [cytosol] => H+ [cytosol] + Phosphate [cytosol] + ADP [cytosol] + D-Arabinose [cytosol]
   Genes: Annotated_BL225C.CDS.11042 and Annotated_BL225C.CDS.11043 and Annotated_BL225C.CDS.11044 and Annotated_BL225C.CDS.11045

53. D-glutamic acid transport via diffusion (rxnBLTPcpd00186)
   D-Glutamate [extracellular space] => D-Glutamate [cytosol]

54. Methylamine transport via diffusion (rxnBLTPcpd00187)
   Methanamine [extracellular space] => Methanamine [cytosol]

55. Protocatechuate ABC transport (rxnBLTPcpd00197)
   Protocatechuate [extracellular space] + H2O [cytosol] + ATP [cytosol] => H+ [cytosol] + Phosphate [cytosol] + ADP [cytosol] + Protocatechuate [cytosol]
   Genes: Annotated_BL225C.CDS.13462 and Annotated_BL225C.CDS.13463 and Annotated_BL225C.CDS.13464 and Annotated_BL225C.CDS.13465 and Annotated_BL225C.CDS.13466

56. Guanine transport via diffusion (rxnBLTPcpd00207)
   Guanine [extracellular space] => Guanine [cytosol]

57. alpha-D-lactose ABC transport (rxnBLTPcpd00208)
   LACT [extracellular space] + H2O [cytosol] + ATP [cytosol] => H+ [cytosol] + Phosphate [cytosol] + ADP [cytosol] + LACT [cytosol]
   Genes: Annotated_BL225C.CDS.13375 and Annotated_BL225C.CDS.13374 and Annotated_BL225C.CDS.13373 and Annotated_BL225C.CDS.13371

58. Homoserine ABC transport (rxnBLTPcpd00227)
   L-Homoserine [extracellular space] + H2O [cytosol] + ATP [cytosol] => H+ [cytosol] + Phosphate [cytosol] + ADP [cytosol] + L-Homoserine [cytosol]
   Genes: Annotated_BL225C.CDS.7292 and unknown genes

59. Inosine transport via diffusion (rxnBLTPcpd00246)
   Inosine [extracellular space] => Inosine [cytosol]

60. Uridine ABC transport (rxnBLTPcpd00249)
   Uridine [extracellular space] + H2O [cytosol] + ATP [cytosol] => H+ [cytosol] + Phosphate [cytosol] + ADP [cytosol] + Uridine [cytosol]
   Genes: Annotated_BL225C.CDS.9413 and Annotated_BL225C.CDS.9415 and Annotated_BL225C.CDS.9416 and Annotated_BL225C.CDS.9417

61. L-citrulline ABC transport (rxnBLTPcpd00274)
   Citrulline [extracellular space] + H2O [cytosol] + ATP [cytosol] => H+ [cytosol] + Phosphate [cytosol] + ADP [cytosol] + Citrulline [cytosol]
   Genes: Annotated_BL225C.CDS.12711 and Annotated_BL225C.CDS.12710 and Annotated_BL225C.CDS.12709 and unknown gene

62. D-glucosamine ABC transport (rxnBLTPcpd00276)
   GLUM [extracellular space] + H2O [cytosol] + ATP [cytosol] => H+ [cytosol] + Phosphate [cytosol] + ADP [cytosol] + GLUM [cytosol]
   Genes: (Annotated_BL225C.CDS.12674 and Annotated_BL225C.CDS.12673 and Annotated_BL225C.CDS.12672 and Annotated_BL225C.CDS.12671) or (Annotated_BL225C.CDS.12668 and Annotated_BL225C.CDS.12665 and Annotated_BL225C.CDS.12664 and Annotated_BL225C.CDS.12663) or unknown gene

63. gamma-Amino Butyric Acid transport via diffusion (rxnBLTPcpd00281)
   GABA [extracellular space] => GABA [cytosol]

64. Urate transport via diffusion (rxnBLTPcpd00300)
   Urate [extracellular space] => Urate [cytosol]

65. Guanosine transport via diffusion (rxnBLTPcpd00311)
   Guanosine [extracellular space] => Guanosine [cytosol]

66. Histamine transport via diffusion (rxnBLTPcpd00312)
   Histamine [extracellular space] => Histamine [cytosol]

67. D-mannitol ABC transport (rxnBLTPcpd00314)
   D-Mannitol [extracellular space] + H2O [cytosol] + ATP [cytosol] => H+ [cytosol] + Phosphate [cytosol] + ADP [cytosol] + D-Mannitol [cytosol]
   Genes: Annotated_BL225C.CDS.9982 and Annotated_BL225C.CDS.9981 and Annotated_BL225C.CDS.9980 and Annotated_BL225C.CDS.9979 and Annotated_BL225C.CDS.9978 and Annotated_BL225C.CDS.9977

68. D-aspartic acid transport via diffusion (rxnBLTPcpd00320)
   D-Aspartate [extracellular space] => D-Aspartate [cytosol]

69. 5-Aminovaleric acid transport via diffusion (rxnBLTPcpd00339)
   5-Aminopentanoate [extracellular space] => 5-Aminopentanoate [cytosol]

70. Cytidine transport via diffusion (rxnBLTPcpd00367)
   Cytidine [extracellular space] => Cytidine [cytosol]

71. Tyramine transport via diffusion (rxnBLTPcpd00374)
   Tyramine [extracellular space] => Tyramine [cytosol]

72. Formamide transport via diffusion (rxnBLTPcpd00378)
   Formamide [extracellular space] => Formamide [cytosol]

73. D-raffinose ABC transport (rxnBLTPcpd00382)
   Melitose [extracellular space] + H2O [cytosol] + ATP [cytosol] => H+ [cytosol] + Phosphate [cytosol] + ADP [cytosol] + Melitose [cytosol]
   Genes: Annotated_BL225C.CDS.13384 and Annotated_BL225C.CDS.13383 and Annotated_BL225C.CDS.13382 and Annotated_BL225C.CDS.13381

74. I-erythritol ABC transport (rxnBLTPcpd00392)
   Phycite [extracellular space] + H2O [cytosol] + ATP [cytosol] => H+ [cytosol] + Phosphate [cytosol] + ADP [cytosol] + Phycite [cytosol]
   Genes: Annotated_BL225C.CDS.9192 and Annotated_BL225C.CDS.9193 and Annotated_BL225C.CDS.9194 and Annotated_BL225C.CDS.9195 and Annotated_BL225C.CDS.9196

75. N-Acetyl-D-mannosamine transport via diffusion (rxnBLTPcpd00492)
   N-Acetyl-D-mannosamine [extracellular space] => N-Acetyl-D-mannosamine [cytosol]

76. D-lysine transport via diffusion (rxnBLTPcpd00549)
   D-Lysine [extracellular space] => D-Lysine [cytosol]

77. D-sorbitol ABC transport (rxnBLTPcpd00588)
   Sorbitol [extracellular space] + H2O [cytosol] + ATP [cytosol] => H+ [cytosol] + Phosphate [cytosol] + ADP [cytosol] + Sorbitol [cytosol]
   Genes: Annotated_BL225C.CDS.9192 and Annotated_BL225C.CDS.9193 and Annotated_BL225C.CDS.9194 and Annotated_BL225C.CDS.9195 and Annotated_BL225C.CDS.9196

78. D-tagatose ABC transport (rxnBLTPcpd00589)
   D-Tagatose [extracellular space] + H2O [cytosol] + ATP [cytosol] => H+ [cytosol] + Phosphate [cytosol] + ADP [cytosol] + D-Tagatose [cytosol]
   Genes: (Annotated_BL225C.CDS.10867 and Annotated_BL225C.CDS.10868 and Annotated_BL225C.CDS.10869 and Annotated_BL225C.CDS.10870) or (Annotated_BL225C.CDS.13682 and Annotated_BL225C.CDS.13681 and Annotated_BL225C.CDS.13680) or (Annotated_BL225C.CDS.12445 and Annotated_BL225C.CDS.12444 and Annotated_BL225C.CDS.12443)

79. Ethylamine transport via diffusion (rxnBLTPcpd00591)
   Ethylamine [extracellular space] => Ethylamine [cytosol]

80. Trigonelline ABC transport (rxnBLTPcpd00737)
   Gynesine [extracellular space] + H2O [cytosol] + ATP [cytosol] => H+ [cytosol] + Phosphate [cytosol] + ADP [cytosol] + Gynesine [cytosol]
   Genes: Annotated_BL225C.CDS.11516 and Annotated_BL225C.CDS.11517 and Annotated_BL225C.CDS.11518 and Annotated_BL225C.CDS.11519

81. L-fucose ABC transport (rxnBLTPcpd00751)
   L-Fucose [extracellular space] + H2O [cytosol] + ATP [cytosol] => H+ [cytosol] + Phosphate [cytosol] + ADP [cytosol] + L-Fucose [cytosol]
   Genes: (Annotated_BL225C.CDS.10261 and Annotated_BL225C.CDS.10262 and Annotated_BL225C.CDS.10263) or (Annotated_BL225C.CDS.12704 and Annotated_BL225C.CDS.12703 and Annotated_BL225C.CDS.12702 and Annotated_BL225C.CDS.12701) or (Annotated_BL225C.CDS.12949 and Annotated_BL225C.CDS.12948 and Annotated_BL225C.CDS.12947) or (Annotated_BL225C.CDS.11042 and Annotated_BL225C.CDS.11043 and Annotated_BL225C.CDS.11044 and Annotated_BL225C.CDS.11045)

82. (R)-3-hydroxybutyric acid transport via diffusion (rxnBLTPcpd00797)
   (R)-3-Hydroxybutanoate [extracellular space] => (R)-3-Hydroxybutanoate [cytosol]

83. N-Acetyl-D-Galactosamine transport via diffusion (rxnBLTPcpd00832)
   N-Acetyl-D-chondrosamine [extracellular space] => N-Acetyl-D-chondrosamine [cytosol]

84. trans-4-hydroxy-L-proline ABC transport (rxnBLTPcpd00851)
   trans-4-Hydroxy-L-proline [extracellular space] + H2O [cytosol] + ATP [cytosol] => H+ [cytosol] + Phosphate [cytosol] + ADP [cytosol] + trans-4-Hydroxy-L-proline [cytosol]
   Genes: Annotated_BL225C.CDS.13118 and Annotated_BL225C.CDS.13117 and Annotated_BL225C.CDS.13116 and Annotated_BL225C.CDS.13115

85. Salicin ABC transport (rxnBLTPcpd01030)
   Salicin [extracellular space] + H2O [cytosol] + ATP [cytosol] => H+ [cytosol] + Phosphate [cytosol] + Salicin [cytosol] + ADP [cytosol]
   Genes: Annotated_BL225C.CDS.8871 and Annotated_BL225C.CDS.8872 and Annotated_BL225C.CDS.8873 and Annotated_BL225C.CDS.8874

86. Stachyose transport via diffusion (rxnBLTPcpd01133)
   Stachyose [extracellular space] => Stachyose [cytosol]

87. Dulcitol ABC transport (rxnBLTPcpd01171)
   Dulcose [extracellular space] + H2O [cytosol] + ATP [cytosol] => H+ [cytosol] + Phosphate [cytosol] + ADP [cytosol] + Dulcose [cytosol]
   Genes: (Annotated_BL225C.CDS.9402 and Annotated_BL225C.CDS.9401 and Annotated_BL225C.CDS.9400 and Annotated_BL225C.CDS.9399) or (Annotated_BL225C.CDS.12445 and Annotated_BL225C.CDS.12444 and Annotated_BL225C.CDS.12443)

88. Palatinose ABC transport (rxnBLTPcpd01200)
   Palatinose [extracellular space] + H2O [cytosol] + ATP [cytosol] => H+ [cytosol] + Phosphate [cytosol] + ADP [cytosol] + Palatinose [cytosol]
   Genes: Annotated_BL225C.CDS.13062 and Annotated_BL225C.CDS.13061 and Annotated_BL225C.CDS.13060 and Annotated_BL225C.CDS.13059

89. Xanthosine transport via diffusion (rxnBLTPcpd01217)
   Xanthosine [extracellular space] => Xanthosine [cytosol]

90. L-Pyroglutamic Acid transport via diffusion (rxnBLTPcpd01293)
   5-Oxoproline [extracellular space] => 5-Oxoproline [cytosol]

91. D-arabitol transport via diffusion (rxnBLTPcpd01307)
   D-Lyxitol [extracellular space] => D-Lyxitol [cytosol]

92. D-galactosamine ABC transport (rxnBLTPcpd01524)
   D-Chondrosamine [extracellular space] + H2O [cytosol] + ATP [cytosol] => H+ [cytosol] + Phosphate [cytosol] + ADP [cytosol] + D-Chondrosamine [cytosol]
   Genes: (Annotated_BL225C.CDS.12674 and Annotated_BL225C.CDS.12673 and Annotated_BL225C.CDS.12672 and Annotated_BL225C.CDS.12671) or (Annotated_BL225C.CDS.12668 and Annotated_BL225C.CDS.12665 and Annotated_BL225C.CDS.12664 and Annotated_BL225C.CDS.12663)

93. 6-Aminocaproic acid transport via diffusion (rxnBLTPcpd01588)
   Epsilcapramine [extracellular space] => Epsilcapramine [cytosol]

94. cis-4-hydroxy-D-proline ABC transport (rxnBLTPcpd02175)
   cis-4-Hydroxy-D-proline [extracellular space] + H2O [cytosol] + ATP [cytosol] => H+ [cytosol] + Phosphate [cytosol] + ADP [cytosol] + cis-4-Hydroxy-D-proline [cytosol]
   Genes: Annotated_BL225C.CDS.13118 and Annotated_BL225C.CDS.13117 and Annotated_BL225C.CDS.13116 and Annotated_BL225C.CDS.13115

95. Mannosamine transport via diffusion (rxnBLTPcpd02241)
   D-Mannosamine [extracellular space] => D-Mannosamine [cytosol]

96. Methyl beta-D-galactopyranoside ABC transport (rxnBLTPcpd02274)
   Methyl beta-D-galactoside [extracellular space] + H2O [cytosol] + ATP [cytosol] => H+ [cytosol] + Phosphate [cytosol] + ADP [cytosol] + Methyl beta-D-galactoside [cytosol]
   Genes: (Annotated_BL225C.CDS.12345 and Annotated_BL225C.CDS.12344 and Annotated_BL225C.CDS.12343) or (Annotated_BL225C.CDS.13375 and Annotated_BL225C.CDS.13374 and Annotated_BL225C.CDS.13373 and Annotated_BL225C.CDS.13371)

97. Phenylethylamine transport via diffusion (rxnBLTPcpd03161)
   Phenethylamine [extracellular space] => Phenethylamine [cytosol]

98. D-melibiose ABC transport (rxnBLTPcpd03198)
   Melibiose [extracellular space] + H2O [cytosol] + ATP [cytosol] => H+ [cytosol] + Phosphate [cytosol] + ADP [cytosol] + Melibiose [cytosol]
   Genes: Annotated_BL225C.CDS.13384 and Annotated_BL225C.CDS.13383 and Annotated_BL225C.CDS.13382 and Annotated_BL225C.CDS.13381

99. Acetamide transport via diffusion (rxnBLTPcpd03734)
   Acetamide [extracellular space] => Acetamide [cytosol]

100. Psicose ABC transport (rxnBLTPcpd03884)
   D-Psicose [extracellular space] + H2O [cytosol] + ATP [cytosol] => H+ [cytosol] + Phosphate [cytosol] + ADP [cytosol] + D-Psicose [cytosol]
   Genes: Annotated_BL225C.CDS.12914 and Annotated_BL225C.CDS.12913 and Annotated_BL225C.CDS.12912 and Annotated_BL225C.CDS.12911

101. Biuret transport via diffusion (rxnBLTPcpd03963)
   Biuret [extracellular space] => Biuret [cytosol]

102. Lactulose ABC transport (rxnBLTPcpd04349)
   Lactulose [extracellular space] + H2O [cytosol] + ATP [cytosol] => H+ [cytosol] + Phosphate [cytosol] + ADP [cytosol] + Lactulose [cytosol]
   Genes: (Annotated_BL225C.CDS.12345 and Annotated_BL225C.CDS.12344 and Annotated_BL225C.CDS.12343) or (Annotated_BL225C.CDS.13375 and Annotated_BL225C.CDS.13374 and Annotated_BL225C.CDS.13373 and Annotated_BL225C.CDS.13371)

103. Gentiobiose ABC transport (rxnBLTPcpd05158)
   Gentiobiose [extracellular space] + H2O [cytosol] + ATP [cytosol] => H+ [cytosol] + Phosphate [cytosol] + Gentiobiose [cytosol] + ADP [cytosol]
   Genes: Annotated_BL225C.CDS.8871 and Annotated_BL225C.CDS.8872 and Annotated_BL225C.CDS.8873 and Annotated_BL225C.CDS.8874

104. Dextrin ABC transport (rxnBLTPcpd11594)
   Dextrin [extracellular space] + H2O [cytosol] + ATP [cytosol] => H+ [cytosol] + Phosphate [cytosol] + ADP [cytosol] + Dextrin [cytosol]
   Genes: Annotated_BL225C.CDS.10200 and Annotated_BL225C.CDS.10201 and Annotated_BL225C.CDS.10202 and Annotated_BL225C.CDS.10203

105. Pectin transport via diffusion (rxnBLTPcpd11601)
   Pectin [extracellular space] => Pectin [cytosol]

106. b-Methyl-D-Glucoside transport via diffusion (rxnBLTPcpd11603)
   b-Methyl-D-Glucoside [extracellular space] => b-Methyl-D-Glucoside [cytosol]

107. Laminarin transport via diffusion (rxnBLTPcpd11748)
   Laminarin [extracellular space] => Laminarin [cytosol]

108. Adonitol ABC transport (rxnGFTP3)
   Ribitol [extracellular space] + H2O [cytosol] + ATP [cytosol] => H+ [cytosol] + Phosphate [cytosol] + ADP [cytosol] + Ribitol [cytosol]
   Genes: Annotated_BL225C.CDS.9192 and Annotated_BL225C.CDS.9193 and Annotated_BL225C.CDS.9194 and Annotated_BL225C.CDS.9195 and Annotated_BL225C.CDS.9196

109. L-arabitol ABC transport (rxnGFTP4)
   L-Lyxitol [extracellular space] + H2O [cytosol] + ATP [cytosol] => H+ [cytosol] + Phosphate [cytosol] + ADP [cytosol] + L-Lyxitol [cytosol]
   Genes: Annotated_BL225C.CDS.9192 and Annotated_BL225C.CDS.9193 and Annotated_BL225C.CDS.9194 and Annotated_BL225C.CDS.9195 and Annotated_BL225C.CDS.9196